Methanosarcina_barkeri_str._fusaro_SEED_model (yw595/SEED): Nitrogen metabolism
Organism: Methanosarcina barkeri str. Fusaro
3 reactions and 2 genes.
The model file names no subsystems; reactions are grouped by the subsystem or pathway that their identifiers have in BiGG, VMH, KEGG or MetaCyc, so a group may be only a fragment of its pathway.

1. Carbonic acid hydro-lyase (rxn00102_2), EC 4.2.1.1
   H+ + H2CO3 ⇌ H2O + CO2  (cytosol)
   Genes: MBd2582

2. ammonium-hydroxide:NADP+ oxidoreductase (rxn00568_2), EC 1.7.1.4
   3 NADH + 5 H+ + Nitrite → 2 H2O + 3 NAD + NH3  (cytosol)
   Genes: MBd4098orMBd3662

3. ammonium-hydroxide:NAD(P)+ oxidoreductase (rxn00569_2), EC 1.7.1.4
   3 NADPH + 5 H+ + Nitrite → 2 H2O + 3 NADP + NH3  (cytosol)
   Genes: MBd4098orMBd3662

Genes: MBd2582, MBd4098orMBd3662